One subsystem of SRR9274896.asm1 (Gibbons-Lab/2021_microbiome_course_data), a genome-scale metabolic model of an organism or community that the file does not name: 7 reactions and 2 genes.
The model file names no subsystems; reactions are grouped by the subsystem or pathway that their identifiers have in BiGG, VMH, KEGG or MetaCyc, so a group may be only a fragment of its pathway.

reaction | equation | compartment | EC | gene rule | PMID
Hydrolysis of galactomannan | Galactomannan(n=4 repeat units mannose, alpha-1,4 man) + 3 H2O => D-Galactose + 3 D-Mannose | cytosol | - | k141_521_33 and k141_607_1 | -
Hydrolysis of galactomannan | Galactomannan(n=6 repeat units mannose, alpha-1,4 man) + 5 H2O => 2 D-Galactose + 4 D-Mannose | cytosol | - | k141_521_33 and k141_607_1 | -
Hydrolysis of glucomannan | Glucomannan (n=4 repeat units, glc beta-1,4 man) + 3 H2O => D-Glucose + 3 D-Mannose | cytosol | - | k141_521_33 | -
Hydrolysis of glucomannan | Glucomannan (n=6 repeat units, glc beta-1,4 man) + 5 H2O => 2 D-Glucose + 4 D-Mannose | cytosol | - | k141_521_33 | -
Mannase | H2O + Mannotetraose => D-Mannose + Mannotriose (beta-1,4) | cytosol | - | k141_521_33 | -
Mannase | H2O + Mannotriose (beta-1,4) => D-Mannose + Mannobiose (beta-1,4) | cytosol | - | k141_521_33 | -
Mannase | H2O + Mannobiose (beta-1,4) => 2 D-Mannose | cytosol | - | k141_521_33 | -

Subsystem: Mannan Metabolism